KBase model GCF_000020725.1: Riboflavin metabolism
Organism: Citrifermentans bemidjiense Bem
9 reactions and 5 genes.
The model file names no subsystems; reactions are grouped by the subsystem or pathway that their identifiers have in BiGG, VMH, KEGG or MetaCyc, so a group may be only a fragment of its pathway.

- D-Ribulose5-phosphate → Formate + H+ + 3-4-dihydroxy-2-butanone4-phosphate in the cytosol. D-ribulose 5-phosphate formate-lyase (L-3,4-dihydroxybutan-2-one 4-phosphate-forming) (EC 4.1.99.12), encoded by GBEM_RS15085.
- 4--1-D-Ribitylamino-5-aminouracil + 3-4-dihydroxy-2-butanone4-phosphate ⇌ 2 H2O + Phosphate + H+ + 6-7-Dimethyl-8--1-D-ribityllumazine in the cytosol. 5-amino-6-(D-ribitylamino)uracil butanedionetransferase (EC 2.5.1.78), encoded by GBEM_RS15080.
- H+ + 2 6-7-Dimethyl-8--1-D-ribityllumazine → Riboflavin + 4--1-D-Ribitylamino-5-aminouracil in the cytosol. 6,7-Dimethyl-8-(1-D-ribityl)lumazine:6,7-dimethyl-8-(1-D-ribityl)lumazine 2,3-butanediyltransferase (EC 2.5.1.9), encoded by GBEM_RS15090.
- ATP + Riboflavin ⇌ ADP + FMN + H+ in the cytosol. ATP:riboflavin 5'-phosphotransferase (EC 2.7.1.26), encoded by GBEM_RS12975.
- ATP + FMN → PPi + FAD in the cytosol. ATP:FMN adenylyltransferase (EC 2.7.7.2), encoded by GBEM_RS12975.
- 3 H2O + GTP → PPi + Formate + 3 H+ + 2,5-Diamino-6-(5'-phosphoribosylamino)-4-pyrimidineone in the cytosol. GTP 7,8-8,9-dihydrolase (diphosphate-forming) (EC 3.5.4.25), encoded by GBEM_RS15085.
- H2O + H+ + 2,5-Diamino-6-(5'-phosphoribosylamino)-4-pyrimidineone → NH3 + 5-Amino-6--5-phosphoribosylaminouracil in the cytosol. 2,5-Diamino-6-hydroxy-4-(5-phosphoribosylamino)-pyrimidine 2-aminohydrolase (EC 3.5.4.26), encoded by GBEM_RS15095.
- NADP + 5-Amino-6--5-phosphoribitylaminouracil ⇌ NADPH + H+ + 5-Amino-6--5-phosphoribosylaminouracil in the cytosol. 5-amino-6-(5-phosphoribitylamino)uracil:NADP+ 1'-oxidoreductase (EC 1.1.1.193), encoded by GBEM_RS15095.
- H2O + 5-Amino-6--5-phosphoribitylaminouracil → Phosphate + 4--1-D-Ribitylamino-5-aminouracil in the cytosol. pyrimidine phosphatase (EC 3.1.3.-, 3.1.3.104), no gene assigned.

Genes: GBEM_RS15085, GBEM_RS12975, GBEM_RS15080, GBEM_RS15090, GBEM_RS15095